Membrane Metabolism in Prevotella salivae DSM 15606
Subsystem of EMBL GEMs Prevotella salivae DSM 15606, a genome-scale metabolic model of Prevotella salivae DSM 15606. It holds 9 reactions.
The model file names no subsystems; reactions are grouped by the subsystem or pathway that their identifiers have in BiGG, VMH, KEGG or MetaCyc, so a group may be only a fragment of its pathway.

1. FASm220
   3 H+ + (S)-Methylmalonyl-CoA + 2 NADPH + Arachidic acid -> CO2 + CoA + H2O + 2 NADP+ + Methyl behenic acid  (cytosol)

2. FASm240
   3 H+ + (S)-Methylmalonyl-CoA + 2 NADPH + Methyl behenic acid -> CO2 + CoA + H2O + 2 NADP+ + Dimethyl lignoceric acid  (cytosol)

3. FASm260
   3 H+ + (S)-Methylmalonyl-CoA + 2 NADPH + Dimethyl lignoceric acid -> CO2 + CoA + H2O + 2 NADP+ + Tri-methyl hexacosanoate  (cytosol)

4. FASm280
   3 H+ + (S)-Methylmalonyl-CoA + 2 NADPH + Tri-methyl hexacosanoate -> CO2 + CoA + H2O + 2 NADP+ + Tetra-methyl octacosanoate  (cytosol)

5. PDIMAS
   2 H+ + 2 Tetra-methyl octacosanoate + Phthiocerol A -> 2 H2O + Phthiocerol dimycocerosate A (Mtb)  (cytosol)

6. PREPTHS
   14 H+ + 2 Malonyl-CoA + 2 (S)-Methylmalonyl-CoA + 10 NADPH + Eicosanoyl-ACP (n-C20:0) -> 2 CO2 + 4 CoA + 5 H2O + 10 NADP+ + Phthiocerol precursor bound ACP  (cytosol)

7. PREPHACPH
   H2O + Phthiocerol precursor bound ACP -> Acyl carrier protein + H+ + Phthiocerol precursor  (cytosol)

8. PHTHDLS
   H+ + Phthiocerol precursor -> CO2 + Phthiodolone  (cytosol)

9. PHTHS
   S-Adenosyl-L-methionine + NADPH + Phthiodolone -> S-Adenosyl-L-homocysteine + NADP+ + Phthiocerol A  (cytosol)